Metabolic pathways - Candidatus Azoamicus ciliaticola
KEGG pathway acil01100
Organism: Candidatus Azoamicus ciliaticola (Prokaryotes > Bacteria > other Gammaproteobacteria > Azoamicus)
Projected from a reference pathway through KEGG orthologs, so not all of it need apply to this organism.
Only part of this genome's gene assignments is listed here.
Class: Pathway map

[Denitrification, nitrate => nitrogen (module M00529, complete in this genome)]
(1) Nitrate <=> Nitrite. Nitrite + Acceptor + H2O <=> Nitrate + Reduced acceptor (R00798, EC 1.7.99.-). Catalysed by nitrate reductase / nitrite oxidoreductase, alpha subunit: narG (ESZ_00058); nitrate reductase / nitrite oxidoreductase, beta subunit: narY (ESZ_00059); nitrate reductase gamma subunit: narI (ESZ_00061).
(2) Nitrite <=> Nitric oxide. Nitric oxide + H2O + Ferricytochrome c <=> Nitrite + Ferrocytochrome c + H+ (R00783, EC 1.7.2.1). Catalysed by nitrite reductase (NO-forming): aniA (ESZ_00224). Alternatively: Nitric oxide + H2O + Oxidized azurin <=> Nitrite + Reduced azurin + H+ (R00785, EC 1.7.2.1). Catalysed by nitrite reductase (NO-forming): aniA.
(3) Nitric oxide <=> Nitrous oxide. 2 Nitric oxide + 2 Ferrocytochrome c + 2 H+ <=> Nitrous oxide + 2 Ferricytochrome c + H2O (R00294, EC 1.7.2.5). Catalysed by nitric oxide reductase subunit C: ESZ_00226; nitric oxide reductase subunit B: norB (ESZ_00225).
(4) Nitrous oxide <=> Nitrogen. Nitrogen + 2 Ferricytochrome c + H2O <=> Nitrous oxide + 2 Ferrocytochrome c + 2 H+ (R02804, EC 1.7.2.4). Catalysed by nitrous-oxide reductase: nosZ (ESZ_00265).

[Deoxyribonucleotide biosynthesis, ADP/GDP/CDP/UDP => dATP/dGTP/dCTP/dUTP (module M00053, partly present)]
(1) ADP <=> dADP. Reaction R02017.
(2) dADP <=> dATP. ATP + dADP <=> ADP + dATP (R01137, EC 2.7.4.6). Catalysed by nucleoside-diphosphate kinase: ndk (ESZ_00089).
(3) New starting compound: GDP <=> dGDP. Reaction R02019.
(4) dGDP <=> dGTP. ATP + dGDP <=> ADP + dGTP (R01857, EC 2.7.4.6). Catalysed by nucleoside-diphosphate kinase: ndk.
(5) New starting compound: CDP <=> dCDP. Reaction R02024.
(6) dCDP <=> dCTP. ATP + dCDP <=> ADP + dCTP (R02326, EC 2.7.4.6). Catalysed by nucleoside-diphosphate kinase: ndk.
(7) New starting compound: UDP <=> dUDP. Reaction R02018.
(8) dUDP <=> dUTP. ATP + dUDP <=> ADP + dUTP (R02331, EC 2.7.4.6). Catalysed by nucleoside-diphosphate kinase: ndk.

[Citrate cycle, second carbon oxidation, 2-oxoglutarate => oxaloacetate (module M00011, partly present)]
(1) 2-Oxoglutarate + Enzyme N6-(lipoyl)lysine => [Dihydrolipoyllysine-residue succinyltransferase] S-succinyldihydrolipoyllysine. Reaction R00621 then R03316 or R01700.
(2) [Dihydrolipoyllysine-residue succinyltransferase] S-succinyldihydrolipoyllysine => Succinyl-CoA + Enzyme N6-(dihydrolipoyl)lysine. Reaction R02570.
(3) Enzyme N6-(dihydrolipoyl)lysine <=> Enzyme N6-(lipoyl)lysine. Reaction R07618.
  Alternative to steps 1-2: 2-Oxoglutarate <=> Succinyl-CoA. 2 Reduced ferredoxin + Succinyl-CoA + CO2 + 2 H+ <=> 2 Oxidized ferredoxin + 2-Oxoglutarate + CoA (R01197, EC 1.2.7.11, 1.2.7.3). Catalysed by 2-oxoglutarate/2-oxoacid ferredoxin oxidoreductase subunit alpha: korA (ESZ_00305); 2-oxoglutarate/2-oxoacid ferredoxin oxidoreductase subunit beta: korB (ESZ_00304).
(4) Succinyl-CoA <=> Succinate. ATP + Succinate + CoA <=> ADP + Orthophosphate + Succinyl-CoA (R00405, EC 6.2.1.5). Catalysed by succinyl-CoA synthetase alpha subunit: sucD (ESZ_00312); succinyl-CoA synthetase beta subunit: sucC (ESZ_00313).
(5) Succinate <=> Fumarate. Quinone + Succinate <=> Hydroquinone + Fumarate (R02164, EC 1.3.5.1). Catalysed by succinate dehydrogenase flavoprotein subunit: sdhA (ESZ_00217); succinate dehydrogenase iron-sulfur subunit: sdhB (ESZ_00216); succinate dehydrogenase cytochrome b subunit: sdhC (ESZ_00219); succinate dehydrogenase membrane anchor subunit: sdhD (ESZ_00218).
(6) Fumarate <=> (S)-Malate. Reaction R01082.
(7) (S)-Malate <=> Oxaloacetate. (S)-Malate + NAD+ <=> Oxaloacetate + NADH + H+ (R00342, EC 1.1.1.37). Catalysed by malate dehydrogenase: mdh (ESZ_00034).

[Molybdenum cofactor biosynthesis, GTP => molybdenum cofactor (module M00880, partly present)]
(1) GTP <=> (8S)-3',8-Cyclo-7,8-dihydroguanosine 5'-triphosphate. GTP + S-Adenosyl-L-methionine + Reduced acceptor <=> (8S)-3',8-Cyclo-7,8-dihydroguanosine 5'-triphosphate + 5'-Deoxyadenosine + L-Methionine + Acceptor (R09394, EC 4.1.99.22). Catalysed by GTP 3',8-cyclase: moaA (ESZ_00063).
(2) (8S)-3',8-Cyclo-7,8-dihydroguanosine 5'-triphosphate <=> Precursor Z. (8S)-3',8-Cyclo-7,8-dihydroguanosine 5'-triphosphate + H2O <=> Precursor Z + Diphosphate (R11372, EC 4.6.1.17). Catalysed by cyclic pyranopterin monophosphate synthase: ESZ_00064.
(3) Precursor Z <=> Molybdopterin. Precursor Z + 2 Thiocarboxy-[sulfur-carrier protein] <=> Molybdopterin + 2 Sulfur-carrier protein (R09395, EC 2.8.1.12). Catalysed by molybdopterin synthase catalytic subunit: moaE2 (ESZ_00067).
(4) Molybdopterin <=> Adenylated molybdopterin. Reaction R09726.
(5) Adenylated molybdopterin <=> Molybdoenzyme molybdenum cofactor. Adenylated molybdopterin + Molybdate <=> Molybdoenzyme molybdenum cofactor + AMP + H2O (R09735, EC 2.10.1.1). Catalysed by molybdopterin molybdotransferase: moeA (ESZ_00065).

[Adenine ribonucleotide biosynthesis, IMP => ADP,ATP (module M00049, partly present)]
(1) IMP <=> N6-(1,2-Dicarboxyethyl)-AMP. Reaction R01135.
(2) N6-(1,2-Dicarboxyethyl)-AMP <=> AMP. Reaction R01083.
(3) AMP <=> ADP. ATP + AMP <=> 2 ADP (R00127, EC 2.7.4.3). Catalysed by adenylate kinase: adk (ESZ_00107).
(4) ADP <=> ATP. ATP + NDP <=> ADP + Nucleoside triphosphate (R00331, EC 2.7.4.6). Catalysed by nucleoside-diphosphate kinase: ndk.

[Further reactions]
  Acetyl-CoA <=> Pyruvate. 2 Reduced ferredoxin + Acetyl-CoA + CO2 + 2 H+ <=> 2 Oxidized ferredoxin + Pyruvate + CoA (R01196, EC 1.2.7.11). Catalysed by 2-oxoglutarate/2-oxoacid ferredoxin oxidoreductase subunit alpha: korA; 2-oxoglutarate/2-oxoacid ferredoxin oxidoreductase subunit beta: korB.
  L-Glutamate <=> L-Glutamyl-tRNA(Glu). tRNA(Glu) + L-Glutamate + ATP <=> L-Glutamyl-tRNA(Glu) + Diphosphate + AMP (R05578, EC 6.1.1.17). Catalysed by glutamyl-tRNA synthetase: gltX (ESZ_00164).
  1,4-Dihydroxy-2-naphthoate + all-trans-Polyprenyl diphosphate <=> Demethylmenaquinol. all-trans-Polyprenyl diphosphate + 1,4-Dihydroxy-2-naphthoate <=> Demethylmenaquinol + Diphosphate + CO2 (R10757, EC 2.5.1.74). Catalysed by 1,4-dihydroxy-2-naphthoate polyprenyltransferase: menA (ESZ_00006).
  2-Polyprenyl-6-hydroxyphenol <=> 2-Polyprenyl-6-methoxyphenol. 2-Polyprenyl-6-hydroxyphenol + S-Adenosyl-L-methionine <=> 2-Polyprenyl-6-methoxyphenol + S-Adenosyl-L-homocysteine (R08769, EC 2.1.1.222). Catalysed by 2-polyprenyl-6-hydroxyphenyl methylase / 3-demethylubiquinone-9 3-methyltransferase: ubiG (ESZ_00292).
  3-Demethylubiquinol <=> Ubiquinol. S-Adenosyl-L-methionine + 3-Demethylubiquinol <=> S-Adenosyl-L-homocysteine + Ubiquinol (R12657, EC 2.1.1.64). Catalysed by 2-polyprenyl-6-hydroxyphenyl methylase / 3-demethylubiquinone-9 3-methyltransferase: ubiG.
  Anthraniloyl-CoA <=> 2-Methylquinolin-4-ol. Anthraniloyl-CoA + 2 Malonyl-CoA <=> 2-Methylquinolin-4-ol + 3 CO2 + 3 CoA (R12049, EC 2.3.1.-). Catalysed by acyl carrier protein: acpP (ESZ_00303).
  2-Dehydro-3-deoxy-D-arabino-heptonate 7-phosphate <=> 3-Dehydroquinate. 2-Dehydro-3-deoxy-D-arabino-heptonate 7-phosphate <=> 3-Dehydroquinate + Orthophosphate (R03083, EC 4.2.3.4). Catalysed by 3-dehydroquinate synthase: gacC (ESZ_00032).
  10-Formyltetrahydrofolate <=> 5,10-Methenyltetrahydrofolate. 5,10-Methenyltetrahydrofolate + H2O <=> 10-Formyltetrahydrofolate + H+ (R01655, EC 3.5.4.9). Catalysed by methylenetetrahydrofolate dehydrogenase (NADP+) / methenyltetrahydrofolate cyclohydrolase: folD (ESZ_00179).
  5,10-Methenyltetrahydrofolate <=> 5,10-Methylenetetrahydrofolate. 5,10-Methylenetetrahydrofolate + NADP+ <=> 5,10-Methenyltetrahydrofolate + NADPH (R01220, EC 1.5.1.5). Catalysed by methylenetetrahydrofolate dehydrogenase (NADP+) / methenyltetrahydrofolate cyclohydrolase: folD.
  dTDP <=> dTTP. ATP + dTDP <=> ADP + dTTP (R02093, EC 2.7.4.6). Catalysed by nucleoside-diphosphate kinase: ndk.
  (2R)-3-Sulfolactate <=> 3-Sulfopyruvate. (2R)-3-Sulfolactate + NAD+ <=> 3-Sulfopyruvate + NADH + H+ (R07136, EC 1.1.1.37). Catalysed by malate dehydrogenase: mdh.
  GDP <=> GTP. ATP + GDP <=> ADP + GTP (R00330, EC 2.7.4.6). Catalysed by nucleoside-diphosphate kinase: ndk.
  UDP <=> UTP. ATP + UDP <=> ADP + UTP (R00156, EC 2.7.4.6). Catalysed by nucleoside-diphosphate kinase: ndk.
  CTP <=> CDP. ATP + CDP <=> ADP + CTP (R00570, EC 2.7.4.6). Catalysed by nucleoside-diphosphate kinase: ndk.
  Nitrate <=> Nitrite. Nitrate + Hydroquinone <=> Nitrite + Quinone + H2O (R09497, EC 1.7.5.1). Catalysed by nitrate reductase / nitrite oxidoreductase, alpha subunit: narG; nitrate reductase / nitrite oxidoreductase, beta subunit: narY; nitrate reductase gamma subunit: narI.
  Ubiquinone + NADH + H+ => Ubiquinol + NAD+. Ubiquinone + NADH + H+ + 4 H+ <=> Ubiquinol + NAD+ + 4 H+ (R11945, EC 7.1.1.2). Catalysed by NADH-quinone oxidoreductase subunit A: ndhC (ESZ_00349); NADH-quinone oxidoreductase subunit B: nuoB (ESZ_00348); NADH-quinone oxidoreductase subunit C: ndhJ (ESZ_00347); NADH-quinone oxidoreductase subunit D: nuoD (ESZ_00346); NADH-quinone oxidoreductase subunit E: nqo2 (ESZ_00345); NADH-quinone oxidoreductase subunit F: nuoF (ESZ_00344); NADH-quinone oxidoreductase subunit G: nqo3 (ESZ_00343); NADH-quinone oxidoreductase subunit H: nuoH (ESZ_00342); NADH-quinone oxidoreductase subunit I: nuoI (ESZ_00341); NADH-quinone oxidoreductase subunit J: nuoJ (ESZ_00340); NADH-quinone oxidoreductase subunit K: ESZ_00339; NADH-quinone oxidoreductase subunit L: nuoL (ESZ_00338); NADH-quinone oxidoreductase subunit M: nuoM (ESZ_00337); NADH-quinone oxidoreductase subunit N: nuoN (ESZ_00336).
  CoA <=> Acyl-carrier protein. CoA + Apo-[acyl-carrier protein] <=> Adenosine 3',5'-bisphosphate + Acyl-carrier protein (R01625, EC 2.7.8.7). Catalysed by holo-[acyl-carrier protein] synthase: acpS (ESZ_00243).
  Itaconate <=> Itaconyl-CoA. ATP + Itaconate + CoA <=> ADP + Orthophosphate + Itaconyl-CoA (R02404, EC 6.2.1.5). Catalysed by succinyl-CoA synthetase alpha subunit: sucD; succinyl-CoA synthetase beta subunit: sucC.
  Tetrahydrofolate <=> 10-Formyltetrahydrofolate. L-Methionyl-tRNA + 10-Formyltetrahydrofolate <=> Tetrahydrofolate + N-Formylmethionyl-tRNA (R03940, EC 2.1.2.9). Catalysed by methionyl-tRNA formyltransferase: fmt (ESZ_00024).
  dADP <=> dAMP. ATP + dAMP <=> ADP + dADP (R01547, EC 2.7.4.3). Catalysed by adenylate kinase: adk.
  Dimethylallyl diphosphate <=> tRNA containing 6-isopentenyladenosine. Dimethylallyl diphosphate + tRNA adenine <=> Diphosphate + tRNA containing 6-isopentenyladenosine (R01122, EC 2.5.1.75). Catalysed by tRNA dimethylallyltransferase: miaA (ESZ_00071).
  Thiamin diphosphate <=> Thiamin triphosphate. Thiamin diphosphate + ADP <=> Thiamin triphosphate + AMP (R11319, EC 2.7.4.3). Catalysed by adenylate kinase: adk.
  Thymidine <=> dTMP. ATP + Thymidine <=> ADP + dTMP (R01567, EC 2.7.1.21). Catalysed by thymidine kinase: tdk (ESZ_00249).
  ITP <=> IDP. ATP + IDP <=> ADP + ITP (R00722, EC 2.7.4.6). Catalysed by nucleoside-diphosphate kinase: ndk.
  Deoxyuridine <=> dUMP. ATP + Deoxyuridine <=> ADP + dUMP (R02099, EC 2.7.1.21). Catalysed by thymidine kinase: tdk.
  L-Selenocysteine <=> L-Alanine + Hydrogen selenide. L-Selenocysteine + Reduced acceptor <=> Hydrogen selenide + L-Alanine + Acceptor (R03599, EC 4.4.1.16). Catalysed by cysteine desulfurase / selenocysteine lyase: sufS (ESZ_00287).
  L-Selenomethionine <=> Selenomethionyl-tRNA(Met). ATP + L-Selenomethionine + tRNA(Met) <=> AMP + Diphosphate + Selenomethionyl-tRNA(Met) (R04773, EC 6.1.1.10). Catalysed by methionyl-tRNA synthetase: metG (ESZ_00251).

[Other genes on the map]
  petA (ESZ_00136): ubiquinol-cytochrome c reductase iron-sulfur subunit [K00411; EC 7.1.1.8]
  fbcH (ESZ_00135): ubiquinol-cytochrome c reductase cytochrome b subunit [K00412]
  petC (ESZ_00134): ubiquinol-cytochrome c reductase cytochrome c1 subunit [K00413]
  atpB (ESZ_00046): F-type H+-transporting ATPase subunit a [K02108]
  atpF (ESZ_00048): F-type H+-transporting ATPase subunit b [K02109]
  atpH_1 (ESZ_00047): F-type H+-transporting ATPase subunit c [K02110]
  atpA (ESZ_00050): F-type H+/Na+-transporting ATPase subunit alpha [K02111; EC 7.1.2.2, 7.2.2.1]
  atpD (ESZ_00052): F-type H+/Na+-transporting ATPase subunit beta [K02112; EC 7.1.2.2, 7.2.2.1]
  atpH_2 (ESZ_00049): F-type H+-transporting ATPase subunit delta [K02113]
  atpC (ESZ_00053): F-type H+-transporting ATPase subunit epsilon [K02114]
  atpG (ESZ_00051): F-type H+-transporting ATPase subunit gamma [K02115]

[Modules complete in this genome]
  NADH:quinone oxidoreductase, prokaryotes (M00144)
  Succinate dehydrogenase, prokaryotes (M00149)
  Denitrification, nitrate => nitrogen (M00529)
  Cytochrome bc1 complex respiratory unit (M00151)
  F-type ATPase, prokaryotes and chloroplasts (M00157)
